KBase model GCF_000021925.1: Reactions with no subsystem (part 2 of 2)
Organism: Desulfitobacterium hafniense DCB-2
249 reactions and 206 genes.

126. aminopeptidase, EC 3.4.13.18
   H2O + gly-asp-L ⇌ Glycine + L-Aspartate  (cytosol)
   Genes: (DHAF_RS02305 and DHAF_RS17360) or (DHAF_RS08955 and DHAF_RS09250 and DHAF_RS17055 and DHAF_RS17070) or DHAF_RS14840

127. Gly-Phe aminopeptidase, EC 3.4.11.2
   H2O + Gly-Phe ⇌ Glycine + L-Phenylalanine  (cytosol)
   Genes: (DHAF_RS02305 and DHAF_RS17360) or (DHAF_RS08955 and DHAF_RS17070 and DHAF_RS17055 and DHAF_RS09250) or DHAF_RS14840

128. aminopeptidase, EC 3.4.13.18
   H2O + L-alanylglycine ⇌ Glycine + L-Alanine  (cytosol)
   Genes: (DHAF_RS02305 and DHAF_RS17360) or (DHAF_RS08955 and DHAF_RS09250 and DHAF_RS17055 and DHAF_RS17070) or DHAF_RS14840

129. Gly-Try aminopeptidase, EC 3.4.11.2
   H2O + Gly-Tyr ⇌ Glycine + L-Tyrosine  (cytosol)
   Genes: (DHAF_RS02305 and DHAF_RS17360) or (DHAF_RS08955 and DHAF_RS17070 and DHAF_RS17055 and DHAF_RS09250) or DHAF_RS14840

130. aminopeptidase, EC 3.4.13.18
   H2O + Gly-Gln ⇌ Glycine + L-Glutamine  (cytosol)
   Genes: (DHAF_RS02305 and DHAF_RS17360) or (DHAF_RS08955 and DHAF_RS17070 and DHAF_RS17055 and DHAF_RS09250) or DHAF_RS14840

131. Gly-Cys aminopeptidase, EC 3.4.11.2
   H2O + Gly-Cys ⇌ Glycine + L-Cysteine  (cytosol)
   Genes: (DHAF_RS02305 and DHAF_RS17360) or (DHAF_RS08955 and DHAF_RS17070 and DHAF_RS17055 and DHAF_RS09250) or DHAF_RS14840

132. methionyl aminopeptidase
   H2O + gly-glu-L ⇌ L-Glutamate + Glycine  (cytosol)
   Genes: (DHAF_RS02305 and DHAF_RS17360) or (DHAF_RS08955 and DHAF_RS17070 and DHAF_RS17055 and DHAF_RS09250) or DHAF_RS14840

133. 10-Formyltetrahydrofolate:L-glutamate ligase (ADP-forming), EC 6.3.2.12, 6.3.2.17
   ATP + L-Glutamate + 10-Formyltetrahydrofolate → ADP + Phosphate + H+ + 10-Formyl-THF-L-glutamate  (cytosol)
   Genes: DHAF_RS21775
   KEGG R01654

134. methionyl aminopeptidase
   H2O + ala-L-glu-L ⇌ L-Glutamate + L-Alanine  (cytosol)
   Genes: (DHAF_RS02305 and DHAF_RS17360) or (DHAF_RS08955 and DHAF_RS17070 and DHAF_RS17055 and DHAF_RS09250) or DHAF_RS14840

135. 4-Hydroxy-L-glutamate:2-oxoglutarate aminotransferase, EC 2.6.1.23
   2-Oxoglutarate + 4-Hydroxy-L-glutamate ⇌ L-Glutamate + 4-Hydroxy-2-oxoglutarate  (cytosol)
   Genes: DHAF_RS14715 and DHAF_RS11905 and DHAF_RS15445 and DHAF_RS11470
   KEGG R03266

136. gamma-glutamyltranspeptidase family protein, EC 2.3.2.2
   L-Glutamate + H+ + L-3-Cyanoalanine → H2O + CO2 + gamma-Glutamyl-3-aminopropiononitrile  (cytosol)
   Genes: DHAF_RS19320

137. methionyl aminopeptidase
   H2O + ala-L-Thr-L ⇌ L-Alanine + L-Threonine  (cytosol)
   Genes: (DHAF_RS02305 and DHAF_RS17360) or (DHAF_RS08955 and DHAF_RS17070 and DHAF_RS17055 and DHAF_RS09250) or DHAF_RS14840

138. aminopeptidase, EC 3.4.13.18
   H2O + Ala-Gln ⇌ L-Alanine + L-Glutamine  (cytosol)
   Genes: (DHAF_RS02305 and DHAF_RS17360) or (DHAF_RS08955 and DHAF_RS17070 and DHAF_RS17055 and DHAF_RS09250) or DHAF_RS14840

139. aminopeptidase, EC 3.4.13.18
   H2O + ala-L-asp-L ⇌ L-Alanine + L-Aspartate  (cytosol)
   Genes: (DHAF_RS02305 and DHAF_RS17360) or (DHAF_RS08955 and DHAF_RS09250 and DHAF_RS17055 and DHAF_RS17070) or DHAF_RS14840

140. aminopeptidase, EC 3.4.13.18
   H2O + Ala-His ⇌ L-Alanine + L-Histidine  (cytosol)
   Genes: (DHAF_RS02305 and DHAF_RS17360) or (DHAF_RS08955 and DHAF_RS09250 and DHAF_RS17055 and DHAF_RS17070) or DHAF_RS14840

141. methionyl aminopeptidase
   H2O + H+ + met-L-ala-L ⇌ L-Alanine + L-Methionine  (cytosol)
   Genes: (DHAF_RS02305 and DHAF_RS17360) or (DHAF_RS08955 and DHAF_RS09250 and DHAF_RS17055 and DHAF_RS17070) or DHAF_RS14840

142. aminopeptidase, EC 3.4.13.18
   H2O + Gly-Met ⇌ Glycine + L-Methionine  (cytosol)
   Genes: (DHAF_RS02305 and DHAF_RS17360) or (DHAF_RS08955 and DHAF_RS09250 and DHAF_RS17055 and DHAF_RS17070) or DHAF_RS14840

143. Gly-Leu aminopeptidase, EC 3.4.11.2
   H2O + Gly-Leu ⇌ Glycine + L-Leucine  (cytosol)
   Genes: (DHAF_RS02305 and DHAF_RS17360) or (DHAF_RS08955 and DHAF_RS09250 and DHAF_RS17055 and DHAF_RS17070) or DHAF_RS14840

144. methionyl aminopeptidase
   H2O + gly-asn-L ⇌ Glycine + L-Asparagine  (cytosol)
   Genes: (DHAF_RS02305 and DHAF_RS17360) or (DHAF_RS08955 and DHAF_RS09250 and DHAF_RS17055 and DHAF_RS17070) or DHAF_RS14840

145. isopentadecanoyl-lipoteichoic acid synthesis (n=24), linked, glucose substituted, EC 2.4.1.52
   24 UDP-glucose + Isopentadecanoyllipoteichoic acid (n=24), linked, unsubstituted ⇌ 24 UDP + Isopentadecanoyllipoteichoic acid (n=24), linked, glucose substituted  (cytosol)
   Genes: DHAF_RS23720

146. anteisopentadecanoyl-UDP-glucosyltransferase (monoglucosyl)
   UDP-glucose + 1,2-Dianteisopentadecanoyl-sn-glycerol ⇌ UDP + Monoglucosyl-1,2 dianteisopentadecanoylglycerol  (cytosol)
   Genes: DHAF_RS15875 and DHAF_RS21870

147. anteisopentadecanoyl-UDP-glucosyltransferase (diglucosyl)
   UDP-glucose + Monoglucosyl-1,2 dianteisopentadecanoylglycerol ⇌ UDP + Diglucosyl-1,2 dianteisopentadecanoylglycerol  (cytosol)
   Genes: DHAF_RS15875 and DHAF_RS21870

148. myristoyl-lipoteichoic acid synthesis (n=24), unlinked, D-alanine substituted
   24 ATP + 24 D-Alanine + Myristoyllipoteichoic acid (n=24), linked, unsubstituted → 24 PPi + 24 AMP + 50 H+ + Myristoyllipoteichoic acid (n=24), linked, D-alanine substituted  (cytosol)
   Genes: DHAF_RS00885

149. 4-methyl-pentanoyl-ACP:malonyl-[acyl-carrier-protein] C-acyltransferase (decarboxylating), EC 2.3.1.0
   Malonyl-acyl-carrierprotein- + 4-methyl-pentanoyl-ACP → CO2 + ACP + 6-methyl-3-oxo-heptanoyl-ACP  (cytosol)
   Genes: DHAF_RS19085 and DHAF_RS19055

150. 6-methyl-3-oxo-heptanoyl-ACP:NADP+ oxidoreductase, EC 1.1.1.0
   NADPH + H+ + 6-methyl-3-oxo-heptanoyl-ACP ⇌ NADP + 6-methyl-3-hydroxy-heptanoyl-ACP  (cytosol)
   Genes: DHAF_RS19070 and DHAF_RS10450 and DHAF_RS03090 and DHAF_RS16670

151. anteisoheptadecanoyl-UDP-glucosyltransferase (monoglucosyl)
   UDP-glucose + 1,2-Dianteisoheptadecanoyl-sn-glycerol ⇌ UDP + Monoglucosyl-1,2 dianteisoheptadecanoylglycerol  (cytosol)
   Genes: DHAF_RS15875 and DHAF_RS21870

152. anteisoheptadecanoyl-UDP-glucosyltransferase (diglucosyl)
   UDP-glucose + Monoglucosyl-1,2 dianteisoheptadecanoylglycerol ⇌ UDP + Diglucosyl-1,2 dianteisoheptadecanoylglycerol  (cytosol)
   Genes: DHAF_RS15875 and DHAF_RS21870

153. anteisoheptadecanoyl-lipoteichoic acid synthesis (n=24), linked, unsubstituted, EC 2.7.8.12
   24 CDPglycerol + Diglucosyl-1,2 dianteisoheptadecanoylglycerol → 24 CMP + 24 H+ + Anteisoheptadecanoyllipoteichoic acid (n=24), linked, unsubstituted  (cytosol)

154. anteisoheptadecanoyl-lipoteichoic acid synthesis (n=24), linked, N-acetylglucosamine substituted, EC 2.7.8.-
   24 UDP-N-acetylglucosamine + Anteisoheptadecanoyllipoteichoic acid (n=24), linked, unsubstituted ⇌ 24 UDP + Anteisoheptadecanoyllipoteichoic acid (n=24), linked, N-acetyl-D-glucosamine  (cytosol)
   Genes: DHAF_RS11920 and DHAF_RS01445

155. anteisoheptadecanoyl-lipoteichoic acid synthesis (n=24), linked, glucose substituted, EC 2.4.1.52
   24 UDP-glucose + Anteisoheptadecanoyllipoteichoic acid (n=24), linked, unsubstituted ⇌ 24 UDP + Anteisoheptadecanoyllipoteichoic acid (n=24), linked, glucose substituted  (cytosol)
   Genes: DHAF_RS23720

156. anteisoheptadecanoyl-lipoteichoic acid synthesis (n=24), unlinked, D-alanine substituted
   24 ATP + 24 D-Alanine + Anteisoheptadecanoyllipoteichoic acid (n=24), linked, unsubstituted → 24 PPi + 24 AMP + 48 H+ + Anteisoheptadecanoyllipoteichoic acid (n=24), linked, D-alanine substituted  (cytosol)
   Genes: DHAF_RS00885

157. NAD kinase (dTTP), EC 2.7.1.23
   NAD + TTP ⇌ NADP + H+ + dTDP  (cytosol)
   Genes: DHAF_RS17395

158. palmitoyl-lipoteichoic acid synthesis (n=24), linked, N-acetylglucosamine substituted, EC 2.7.8.-
   24 UDP-N-acetylglucosamine + Palmitoyllipoteichoic acid (n=24), linked, unsubstituted ⇌ 24 UDP + Palmitoyllipoteichoic acid (n=24), linked, N-acetyl-D-glucosamine  (cytosol)
   Genes: DHAF_RS11920 and DHAF_RS01445

159. methionyl aminopeptidase
   H2O + gly-pro-L → Glycine + L-Proline  (cytosol)
   Genes: (DHAF_RS02305 and DHAF_RS17360) or (DHAF_RS08955 and DHAF_RS17070 and DHAF_RS17055 and DHAF_RS09250) or DHAF_RS14840

160. (S)-2-methylbutanoyl-CoA:oxygen 2,3-oxidoreductase, EC 1.3.99.2
   O2 + 2 2-Methylbutyryl-CoA ⇌ 2 H2O + 2 Tiglyl-CoA  (cytosol)
   Genes: DHAF_RS01630 and DHAF_RS22620 and DHAF_RS13520 and DHAF_RS14315 and DHAF_RS14305 and DHAF_RS17255 and DHAF_RS18225

161. FACOAL150(anteiso), EC 6.2.1.3
   ATP + CoA + fa4 → PPi + AMP + fa4coa  (cytosol)
   Genes: DHAF_RS01655 and DHAF_RS18135 and DHAF_RS05135 and DHAF_RS22940 and DHAF_RS17250 and DHAF_RS06300

162. 6-methyl-heptanoyl-ACP:malonyl-[acyl-carrier-protein] C-acyltransferase (decarboxylating), EC 2.3.1.0
   Malonyl-acyl-carrierprotein- + 6-methyl-heptanoyl-ACP → CO2 + ACP + 8-methyl-3-oxo-nonanoyl-ACP  (cytosol)
   Genes: DHAF_RS19085 and DHAF_RS19055

163. 8-methyl-3-oxo-nonanoyl-ACP:NADP+ oxidoreductase, EC 1.1.1.0
   NADPH + H+ + 8-methyl-3-oxo-nonanoyl-ACP ⇌ NADP + 8-methyl-3-hydroxy-nonanoyl-ACP  (cytosol)
   Genes: DHAF_RS19070 and DHAF_RS10450 and DHAF_RS03090 and DHAF_RS16670

164. pyruvate ferredoxin oxidoreductase, EC 1.2.7.1
   CO2 + Acetyl-CoA + H+ + Reducedferredoxin ⇌ CoA + Pyruvate + Oxidizedferredoxin  (cytosol)
   Genes: DHAF_RS23755 and DHAF_RS00290

165. 2-Acetolactate pyruvate-lyase (carboxylating), EC 2.2.1.6
   TPP + ALCTT ⇌ Pyruvate + 2-Hydroxyethyl-ThPP  (cytosol)
   Genes: DHAF_RS12310 and DHAF_RS18025 and DHAF_RS12315 and DHAF_RS18020
   KEGG R03050

166. (S)-2-Aceto-2-hydroxybutanoate pyruvate-lyase (carboxylating), EC 2.2.1.6
   2-Oxobutyrate + 2-Hydroxyethyl-ThPP ⇌ TPP + 2-Aceto-2-hydroxybutanoate  (cytosol)
   Genes: DHAF_RS12310 and DHAF_RS18025 and DHAF_RS12315 and DHAF_RS18020
   KEGG R04673

167. anteisopentadecanoyl-lipoteichoic acid synthesis (n=24), linked, N-acetylglucosamine substituted, EC 2.7.8.-
   24 UDP-N-acetylglucosamine + Anteisopentadecanoyllipoteichoic acid (n=24), linked, unsubstituted ⇌ 24 UDP + Anteisopentadecanoyllipoteichoic acid (n=24), linked, N-acetyl-D-glucosamine  (cytosol)
   Genes: DHAF_RS11920 and DHAF_RS01445

168. NCAIR synthetase and NCAIR mutase
   ATP + H2CO3 + AIR → ADP + Phosphate + H+ + 5'-Phosphoribosyl-4-carboxy-5-aminoimidazole  (cytosol)
   Genes: DHAF_RS07345

169. isopentadecanoyl-lipoteichoic acid synthesis (n=24), unlinked, D-alanine substituted
   24 ATP + 24 D-Alanine + Isopentadecanoyllipoteichoic acid (n=24), linked, unsubstituted → 24 PPi + 24 AMP + 48 H+ + Isopentadecanoyllipoteichoic acid (n=24), linked, D-alanine substituted  (cytosol)
   Genes: DHAF_RS00885

170. 4-amino-5-hydroxymethyl-2-methylpyrimidine synthetase
   H2O + AIR ⇌ 0.5 O2 + Phosphate + H+ + Glycolaldehyde + Toxopyrimidine  (cytosol)
   Genes: DHAF_RS12480

171. Acetyl-CoA:carbon-dioxide ligase (ADP-forming), EC 6.4.1.2
   Acetyl-CoA + Carboxybiotin-carboxyl-carrier protein → Malonyl-CoA + Holo-[carboxylase]  (cytosol)
   Genes: DHAF_RS11955 and DHAF_RS11960
   KEGG R04386

172. guanylate kinase (GMP:dATP)
   H+ + dATP + GMP ⇌ GDP + dADP  (cytosol)
   Genes: DHAF_RS19445

173. RNA transcription
   → RNA transcription  (cytosol)
   Genes: DHAF_RS18755 and DHAF_RS19050 and DHAF_RS21040 and DHAF_RS02160 and DHAF_RS18365 and DHAF_RS02335 and DHAF_RS02165 and DHAF_RS11855 and DHAF_RS24700

174. isotetradecanoyl-UDP-glucosyltransferase (monoglucosyl)
   UDP-glucose + 1,2-Diisotetradecanoyl-sn-glycerol ⇌ UDP + Monoglucosyl-1,2 diisotetradecanoylglycerol  (cytosol)
   Genes: DHAF_RS15875 and DHAF_RS21870

175. isotetradecanoyl-UDP-glucosyltransferase (diglucosyl)
   UDP-glucose + Monoglucosyl-1,2 diisotetradecanoylglycerol ⇌ UDP + Diglucosyl-1,2 diisotetradecanoylglycerol  (cytosol)
   Genes: DHAF_RS15875 and DHAF_RS21870

176. aldehyde dehydrogenase (aminoacetaldehyde, NAD)
   H2O + NAD + Aminoacetaldehyde → NADH + Glycine + 2 H+  (cytosol)
   Genes: DHAF_RS10840 and DHAF_RS01025

177. isotetradecanoyl-lipoteichoic acid synthesis (n=24), unlinked, D-alanine substituted
   24 ATP + 24 D-Alanine + Isotetradecanoyllipoteichoic acid (n=24), linked, unsubstituted → 24 PPi + 24 AMP + 48 H+ + Isotetradecanoyllipoteichoic acid (n=24), linked, D-alanine substituted  (cytosol)
   Genes: DHAF_RS00885

178. aminopeptidase, EC 3.4.13.18
   H2O + Ala-Leu → L-Alanine + L-Leucine  (cytosol)
   Genes: (DHAF_RS02305 and DHAF_RS17360) or (DHAF_RS08955 and DHAF_RS17070 and DHAF_RS17055 and DHAF_RS09250) or DHAF_RS14840

179. myristoyl-lipoteichoic acid synthesis (n=24), linked, glucose substituted, EC 2.4.1.52
   24 UDP-glucose + Myristoyllipoteichoic acid (n=24), linked, unsubstituted ⇌ 24 UDP + Myristoyllipoteichoic acid (n=24), linked, glucose substituted  (cytosol)
   Genes: DHAF_RS23720

180. FACOAL170(anteiso), EC 6.2.1.3
   ATP + CoA + fa12 → PPi + AMP + fa12coa  (cytosol)
   Genes: DHAF_RS01655 and DHAF_RS18135 and DHAF_RS17250 and DHAF_RS05135 and DHAF_RS22940 and DHAF_RS06300

181. Protein biosynthesis
   → Protein biosynthesis  (cytosol)
   Genes: DHAF_RS21435 and DHAF_RS02255 and DHAF_RS02275 and DHAF_RS01170 and DHAF_RS20590 and DHAF_RS19240 and DHAF_RS01000 and DHAF_RS02290 and DHAF_RS02200 and DHAF_RS02280 and DHAF_RS20155 and DHAF_RS17785 and DHAF_RS24165 and DHAF_RS21240 and DHAF_RS02175 and DHAF_RS02325 and DHAF_RS02210 and DHAF_RS02240 and DHAF_RS02285 and DHAF_RS23085 and DHAF_RS21655 and DHAF_RS02135 and DHAF_RS02270 and DHAF_RS17105 and DHAF_RS02225 and DHAF_RS10620 and DHAF_RS02250 and DHAF_RS01175 and DHAF_RS02330 and DHAF_RS03670 and DHAF_RS02105 and DHAF_RS24595 and DHAF_RS02215 and DHAF_RS02340 and DHAF_RS18770 and DHAF_RS02230 and DHAF_RS24140 and DHAF_RS02130 and DHAF_RS21235 and DHAF_RS02245 and DHAF_RS07715 and DHAF_RS17890 and DHAF_RS02125 and DHAF_RS02070 and DHAF_RS02180 and DHAF_RS02205 and DHAF_RS02235 and DHAF_RS23075 and DHAF_RS00740 and DHAF_RS07575 and DHAF_RS16600 and DHAF_RS02195 and DHAF_RS02260 and DHAF_RS18745 and DHAF_RS01155 and DHAF_RS18325 and DHAF_RS02315 and DHAF_RS02060 and DHAF_RS21550 and DHAF_RS01160 and DHAF_RS02265 and DHAF_RS00355 and DHAF_RS21665 and DHAF_RS18515 and DHAF_RS03665 and DHAF_RS01260 and DHAF_RS00040 and DHAF_RS21780 and DHAF_RS07585 and DHAF_RS02220 and DHAF_RS21615 and DHAF_RS07580 and DHAF_RS02320 and DHAF_RS24575 and DHAF_RS17885 and DHAF_RS23080 and DHAF_RS24085 and DHAF_RS00835

182. stearoyl-UDP-glucosyltransferase (monoglucosyl)
   UDP-glucose + 1,2-Diacyl-sn-glycerol dioctadecanoyl ⇌ UDP + Monoglucosyl-1,2 distearoylglycerol  (cytosol)
   Genes: DHAF_RS15875 and DHAF_RS21870

183. stearoyl-UDP-glucosyltransferase (diglucosyl)
   UDP-glucose + Monoglucosyl-1,2 distearoylglycerol ⇌ UDP + Diglucosyl-1,2 distearoylglycerol  (cytosol)
   Genes: DHAF_RS15875 and DHAF_RS21870

184. stearoyl-lipoteichoic acid synthesis (n=24), linked, unsubstituted, EC 2.7.8.12
   24 CDPglycerol + Diglucosyl-1,2 distearoylglycerol → 24 CMP + 24 H+ + Stearoyllipoteichoic acid (n=24), linked, unsubstituted  (cytosol)

185. stearoyl-lipoteichoic acid synthesis (n=24), linked, N-acetylglucosamine substituted, EC 2.7.8.-
   24 UDP-N-acetylglucosamine + Stearoyllipoteichoic acid (n=24), linked, unsubstituted ⇌ 24 UDP + Stearoyllipoteichoic acid (n=24), linked, N-acetyl-D-glucosamine  (cytosol)
   Genes: DHAF_RS11920 and DHAF_RS01445

186. stearoyl-lipoteichoic acid synthesis (n=24), linked, glucose substituted, EC 2.4.1.52
   24 UDP-glucose + Stearoyllipoteichoic acid (n=24), linked, unsubstituted ⇌ 24 UDP + Stearoyllipoteichoic acid (n=24), linked, glucose substituted  (cytosol)
   Genes: DHAF_RS23720

187. stearoyl-lipoteichoic acid synthesis (n=24), unlinked, D-alanine substituted
   24 ATP + 24 D-Alanine + Stearoyllipoteichoic acid (n=24), linked, unsubstituted → 24 PPi + 24 AMP + 48 H+ + Stearoyllipoteichoic acid (n=24), linked, D-alanine substituted  (cytosol)
   Genes: DHAF_RS00885

188. 12-methyl-tridecanoyl-ACP:malonyl-[acyl-carrier-protein] C-acyltransferase (decarboxylating), EC 2.3.1.0
   Malonyl-acyl-carrierprotein- + 12-methyl-tridecanoyl-ACP → CO2 + ACP + 14-methyl-3-oxo-pentadecanoyl-ACP  (cytosol)
   Genes: DHAF_RS19085 and DHAF_RS19055

189. 14-methyl-3-oxo-pentadecanoyl-ACP:NADP+ oxidoreductase, EC 1.1.1.0
   NADPH + H+ + 14-methyl-3-oxo-pentadecanoyl-ACP ⇌ NADP + 14-methyl-3-hydroxy-pentadecanoyl-ACP  (cytosol)
   Genes: DHAF_RS19070 and DHAF_RS10450 and DHAF_RS03090 and DHAF_RS16670

190. palmitoyl-lipoteichoic acid synthesis (n=24), unlinked, D-alanine substituted
   24 ATP + 24 D-Alanine + Palmitoyllipoteichoic acid (n=24), linked, unsubstituted → 24 PPi + 24 AMP + 48 H+ + Palmitoyllipoteichoic acid (n=24), linked, D-alanine substituted  (cytosol)
   Genes: DHAF_RS00885

191. isohexadecanoyl-lipoteichoic acid synthesis (n=24), unlinked, D-alanine substituted
   24 ATP + 24 D-Alanine + Isohexadecanoyllipoteichoic acid (n=24), linked, unsubstituted → 24 PPi + 24 AMP + 48 H+ + Isohexadecanoyllipoteichoic acid (n=24), linked, D-alanine substituted  (cytosol)
   Genes: DHAF_RS00885

192. anteisopentadecanoyl-lipoteichoic acid synthesis (n=24), linked, glucose substituted, EC 2.4.1.52
   24 UDP-glucose + Anteisopentadecanoyllipoteichoic acid (n=24), linked, unsubstituted ⇌ 24 UDP + Anteisopentadecanoyllipoteichoic acid (n=24), linked, glucose substituted  (cytosol)
   Genes: DHAF_RS23720

193. isoheptadecanoyl-UDP-glucosyltransferase (monoglucosyl)
   UDP-glucose + 1,2-Diisoheptadecanoyl-sn-glycerol ⇌ UDP + Monoglucosyl-1,2 diisoheptadecanoylglycerol  (cytosol)
   Genes: DHAF_RS15875 and DHAF_RS21870

194. isoheptadecanoyl-UDP-glucosyltransferase (diglucosyl)
   UDP-glucose + Monoglucosyl-1,2 diisoheptadecanoylglycerol ⇌ UDP + Diglucosyl-1,2 diisoheptadecanoylglycerol  (cytosol)
   Genes: DHAF_RS15875 and DHAF_RS21870

195. isoheptadecanoyl-lipoteichoic acid synthesis (n=24), linked, unsubstituted, EC 2.7.8.12
   24 CDPglycerol + Diglucosyl-1,2 diisoheptadecanoylglycerol → 24 CMP + 24 H+ + Isoheptadecanoyllipoteichoic acid (n=24), linked, unsubstituted  (cytosol)

196. isoheptadecanoyl-lipoteichoic acid synthesis (n=24), linked, N-acetylglucosamine substituted, EC 2.7.8.-
   24 UDP-N-acetylglucosamine + Isoheptadecanoyllipoteichoic acid (n=24), linked, unsubstituted ⇌ 24 UDP + Isoheptadecanoyllipoteichoic acid (n=24), linked, N-acetyl-D-glucosamine  (cytosol)
   Genes: DHAF_RS11920 and DHAF_RS01445

197. isoheptadecanoyl-lipoteichoic acid synthesis (n=24), linked, glucose substituted, EC 2.4.1.52
   24 UDP-glucose + Isoheptadecanoyllipoteichoic acid (n=24), linked, unsubstituted ⇌ 24 UDP + Isoheptadecanoyllipoteichoic acid (n=24), linked, glucose substituted  (cytosol)
   Genes: DHAF_RS23720

198. isoheptadecanoyl-lipoteichoic acid synthesis (n=24), unlinked, D-alanine substituted
   24 ATP + 24 D-Alanine + Isoheptadecanoyllipoteichoic acid (n=24), linked, unsubstituted → 24 PPi + 24 AMP + 48 H+ + Isoheptadecanoyllipoteichoic acid (n=24), linked, D-alanine substituted  (cytosol)
   Genes: DHAF_RS00885

199. citrate oxaloacetate-lyase (forming acetate from the pro-S carboxymethyl group of citrate), EC 4.1.3.6
   Citrate ⇌ Acetate + Oxaloacetate  (cytosol)
   Genes: DHAF_RS20985 or DHAF_RS20980 or DHAF_RS20990
   KEGG R00362

200. 2-Acetolactate methylmutase, EC 5.4.99.3
   ALCTT ⇌ 2-Oxo-3-hydroxyisovalerate  (cytosol)
   Genes: DHAF_RS12320
   KEGG R03052

201. 3-Oxooctodecanoyl-ACP:malonyl-[acyl-carrier-protein] C-acyltransferase (decarboxylating), EC 2.3.1.0
   hexadecanoyl-acp + Malonyl-acyl-carrierprotein- → CO2 + ACP + 3-Oxooctodecanoyl-ACP  (cytosol)
   Genes: DHAF_RS19085 and DHAF_RS19055

202. 3-Hydroxyoctodecanoyl-ACP:NADP+ oxidoreductase, EC 1.1.1.0
   NADPH + H+ + 3-Oxooctodecanoyl-ACP ⇌ NADP + 3-Hydroxyoctodecanoyl-ACP  (cytosol)
   Genes: DHAF_RS19070 and DHAF_RS10450 and DHAF_RS03090 and DHAF_RS16670

203. isopentadecanoyl-lipoteichoic acid synthesis (n=24), linked, N-acetylglucosamine substituted, EC 2.7.8.-
   24 UDP-N-acetylglucosamine + Isopentadecanoyllipoteichoic acid (n=24), linked, unsubstituted ⇌ 24 UDP + Isopentadecanoyllipoteichoic acid (n=24), linked, N-acetyl-D-glucosamine  (cytosol)
   Genes: DHAF_RS11920 and DHAF_RS01445

204. rxn04132
   H2O + 5-Hydroxyisourate → CO2 + H+ + (R)-Allantoin  (cytosol)
   KEGG R06063

205. anteisopentadecanoyl-lipoteichoic acid synthesis (n=24), unlinked, D-alanine substituted
   24 ATP + 24 D-Alanine + Anteisopentadecanoyllipoteichoic acid (n=24), linked, unsubstituted → 24 PPi + 24 AMP + 47 H+ + Anteisopentadecanoyllipoteichoic acid (n=24), linked, D-alanine substituted  (cytosol)
   Genes: DHAF_RS00885

206. D-mannose-6-phosphate aldose-ketose-isomerase, EC 5.3.1.8
   D-mannose-6-phosphate ⇌ D-fructose-6-phosphate  (cytosol)
   Genes: DHAF_RS08025 and DHAF_RS14415 and DHAF_RS10210
   KEGG R00772

207. D-glucose-6-phosphate aldose-ketose-isomerase, EC 5.3.1.9
   D-glucose-6-phosphate ⇌ D-fructose-6-phosphate  (cytosol)
   Genes: DHAF_RS15955
   KEGG R00771

208. FACOAL140(ISO), EC 6.2.1.3
   ATP + CoA + fa1 → PPi + AMP + fa1coa  (cytosol)
   Genes: DHAF_RS01655 and DHAF_RS18135 and DHAF_RS17250 and DHAF_RS05135 and DHAF_RS22940 and DHAF_RS06300

209. isotetradecanoyl-lipoteichoic acid synthesis (n=24), linked, glucose substituted, EC 2.4.1.52
   24 UDP-glucose + Isotetradecanoyllipoteichoic acid (n=24), linked, unsubstituted ⇌ 24 UDP + Isotetradecanoyllipoteichoic acid (n=24), linked, glucose substituted  (cytosol)
   Genes: DHAF_RS23720

210. Glycerone phosphate phosphohydrolase (alkaline optimum), EC 3.1.3.1, 3.1.3.2
   H2O + Glycerone-phosphate → Phosphate + Glycerone  (cytosol)
   Genes: DHAF_RS04650
   KEGG R01010

211. glycerol-3-phosphate: acyl-coa acyltransferase (16:0), EC 2.3.1.15
   H+ + Glycerol-3-phosphate + Palmitoyl-CoA → CoA + 1-hexadecanoyl-sn-glycerol 3-phosphate  (cytosol)
   Genes: DHAF_RS16870 and DHAF_RS11825 and DHAF_RS19090

212. palmitoyl-1-acylglycerol-3-phosphate O-acyltransferase, EC 2.3.1.51
   Palmitoyl-CoA + 1-hexadecanoyl-sn-glycerol 3-phosphate → CoA + 1,2-dihexadecanoyl-sn-glycerol 3-phosphate  (cytosol)
   Genes: DHAF_RS16900

213. FACOAL170(ISO), EC 6.2.1.3
   ATP + CoA + fa11 → PPi + AMP + fa11coa  (cytosol)
   Genes: DHAF_RS01655 and DHAF_RS18135 and DHAF_RS05135 and DHAF_RS22940 and DHAF_RS17250 and DHAF_RS06300

214. isohexadecanoyl-UDP-glucosyltransferase (monoglucosyl)
   UDP-glucose + 1,2-Diisohexadecanoyl-sn-glycerol ⇌ UDP + Monoglucosyl-1,2 diisohexadecanoylglycerol  (cytosol)
   Genes: DHAF_RS15875 and DHAF_RS21870

215. isohexadecanoyl-UDP-glucosyltransferase (diglucosyl)
   UDP-glucose + Monoglucosyl-1,2 diisohexadecanoylglycerol ⇌ UDP + Diglucosyl-1,2 diisohexadecanoylglycerol  (cytosol)
   Genes: DHAF_RS15875 and DHAF_RS21870

216. palmitoyl-UDP-glucosyltransferase (monoglucosyl)
   UDP-glucose + 1,2-Diacyl-sn-glycerol dihexadecanoyl ⇌ UDP + Monoglucosyl-1,2 dipalmitoylglycerol  (cytosol)
   Genes: DHAF_RS15875 and DHAF_RS21870

217. palmitoyl-UDP-glucosyltransferase (diglucosyl)
   UDP-glucose + Monoglucosyl-1,2 dipalmitoylglycerol ⇌ UDP + Diglucosyl-1,2 dipalmitoylglycerol  (cytosol)
   Genes: DHAF_RS15875 and DHAF_RS21870

218. isohexadecanoyl-lipoteichoic acid synthesis (n=24), linked, glucose substituted, EC 2.4.1.52
   24 UDP-glucose + Isohexadecanoyllipoteichoic acid (n=24), linked, unsubstituted ⇌ 24 UDP + Isohexadecanoyllipoteichoic acid (n=24), linked, glucose substituted  (cytosol)
   Genes: DHAF_RS23720

219. FACOAL150(ISO), EC 6.2.1.3
   ATP + CoA + fa3 → PPi + AMP + fa3coa  (cytosol)
   Genes: DHAF_RS01655 and DHAF_RS18135 and DHAF_RS05135 and DHAF_RS22940 and DHAF_RS17250 and DHAF_RS06300

220. Dihydrolipoamide:NAD+ oxidoreductase, EC 1.8.1.4
   NAD + Dihydrolipoamide ⇌ NADH + H+ + Lipoamide  (cytosol)
   Genes: DHAF_RS20325
   KEGG R01698

221. isohexadecanoyl-lipoteichoic acid synthesis (n=24), linked, N-acetylglucosamine substituted, EC 2.7.8.-
   24 UDP-N-acetylglucosamine + Isohexadecanoyllipoteichoic acid (n=24), linked, unsubstituted ⇌ 24 UDP + Isohexadecanoyllipoteichoic acid (n=24), linked, N-acetyl-D-glucosamine  (cytosol)
   Genes: DHAF_RS11920 and DHAF_RS01445

222. 1,4-alpha-glucan-branching enzyme
   Phosphate + Glycogen ⇌ Glucose-1-phosphate + glycogen(n-1)  (cytosol)
   Genes: DHAF_RS15980

223. rxn04133
   H2O + 5-Hydroxyisourate → CO2 + H+ + Allantoin  (cytosol)
   KEGG R06064

224. Allantoin amidohydrolase, EC 3.5.2.5
   H2O + Allantoin ⇌ Allantoate  (cytosol)
   Genes: DHAF_RS05915 and DHAF_RS05910
   KEGG R02424

225. Nitrogen:(NAD) oxidoreductase (N2O-forming), EC 1.7.99.6
   NADH + H+ + Nitrous oxide → H2O + NAD + N2  (cytosol)
   Genes: DHAF_RS01120

226. isopentadecanoyl-UDP-glucosyltransferase (monoglucosyl)
   UDP-glucose + 1,2-Diisopentadecanoyl-sn-glycerol ⇌ UDP + Monoglucosyl-1,2 diisopentadecanoylglycerol  (cytosol)
   Genes: DHAF_RS15875 and DHAF_RS21870

227. isopentadecanoyl-UDP-glucosyltransferase (diglucosyl)
   UDP-glucose + Monoglucosyl-1,2 diisopentadecanoylglycerol ⇌ UDP + Diglucosyl-1,2 diisopentadecanoylglycerol  (cytosol)
   Genes: DHAF_RS15875 and DHAF_RS21870

228. Acetamide amidohydrolase, EC 3.5.1.4
   H2O + Acetamide → NH3 + Acetate  (cytosol)
   Genes: DHAF_RS08970 and DHAF_RS01410
   KEGG R00321

229. 8-methyl-nonanoyl-ACP:malonyl-[acyl-carrier-protein] C-acyltransferase (decarboxylating), EC 2.3.1.0
   Malonyl-acyl-carrierprotein- + 8-methyl-nonanoyl-ACP → CO2 + ACP + 10-methyl-3-oxo-undecanoyl-ACP  (cytosol)
   Genes: DHAF_RS19085 and DHAF_RS19055

230. 10-methyl-3-oxo-undecanoyl-ACP:NADP+ oxidoreductase, EC 1.1.1.0
   NADPH + H+ + 10-methyl-3-oxo-undecanoyl-ACP ⇌ NADP + 10-methyl-3-hydroxy-undecanoyl-ACP  (cytosol)
   Genes: DHAF_RS16670 and DHAF_RS10450 and DHAF_RS03090 and DHAF_RS19070

231. myristoyl-UDP-glucosyltransferase (monoglucosyl)
   UDP-glucose + 1,2-Diacyl-sn-glycerol ditetradecanoyl ⇌ UDP + Monoglucosyl-1,2 dimyristoylglycerol  (cytosol)
   Genes: DHAF_RS15875 and DHAF_RS21870

232. myristoyl-UDP-glucosyltransferase (diglucosyl)
   UDP-glucose + Monoglucosyl-1,2 dimyristoylglycerol ⇌ UDP + Diglucosyl-1,2 dimyristoylglycerol  (cytosol)
   Genes: DHAF_RS15875 and DHAF_RS21870

233. myristoyl-lipoteichoic acid synthesis (n=24), linked, N-acetylglucosamine substituted, EC 2.7.8.-
   24 UDP-N-acetylglucosamine + Myristoyllipoteichoic acid (n=24), linked, unsubstituted ⇌ 24 UDP + Myristoyllipoteichoic acid (n=24), linked, N-acetyl-D-glucosamine  (cytosol)
   Genes: DHAF_RS11920 and DHAF_RS01445

234. Cystathionine L-homocysteine-lyase (deaminating), EC 4.4.1.8
   H2O + Cystathionine → NH3 + Pyruvate + Homocysteine  (cytosol)
   Genes: DHAF_RS21075
   KEGG R01285

235. 2-Methylpropanoyl-CoA:oxygen 2,3-oxidoreductase, EC 1.3.99.2
   O2 + 2 Isobutyryl-CoA → 2 H2O + 2 Methacrylyl-CoA  (cytosol)
   Genes: DHAF_RS01630 and DHAF_RS22620 and DHAF_RS13520 and DHAF_RS14315 and DHAF_RS14305 and DHAF_RS17255 and DHAF_RS18225

236. isotetradecanoyl-lipoteichoic acid synthesis (n=24), linked, N-acetylglucosamine substituted, EC 2.7.8.-
   24 UDP-N-acetylglucosamine + Isotetradecanoyllipoteichoic acid (n=24), linked, unsubstituted ⇌ 24 UDP + Isotetradecanoyllipoteichoic acid (n=24), linked, N-acetyl-D-glucosamine  (cytosol)
   Genes: DHAF_RS11920 and DHAF_RS01445

237. 10-methyl-undecanoyl-ACP:malonyl-[acyl-carrier-protein] C-acyltransferase (decarboxylating), EC 2.3.1.0
   Malonyl-acyl-carrierprotein- + 10-methyl-undecanoyl-ACP → CO2 + ACP + 12-methyl-3-oxo-tridecanoyl-ACP  (cytosol)
   Genes: DHAF_RS19085 and DHAF_RS19055

238. 12-methyl-3-oxo-tridecanoyl-ACP:NADP+ oxidoreductase, EC 1.1.1.0
   NADPH + H+ + 12-methyl-3-oxo-tridecanoyl-ACP ⇌ NADP + 12-methyl-3-hydroxy-tridecanoyl-ACP  (cytosol)
   Genes: DHAF_RS19070 and DHAF_RS10450 and DHAF_RS03090 and DHAF_RS16670

239. S-Adenosyl-L-methionine hydrolase, EC 3.3.1.2
   H+ + 5-Methylthioadenosine + L-Homoserine → H2O + S-Adenosyl-L-methionine  (cytosol)
   KEGG R00175

240. Adenosine 3',5'-bisphosphate 3'-phosphohydrolase, EC 3.1.3.7
   H2O + Adenosine 3-5-bisphosphate → Phosphate + AMP  (cytosol)
   KEGG R00188

241. TECA4S
   H2O + 30 UDP-glucose + 30 UDP-N-acetyl-D-galactosamine → 30 UDP + 30 H+ + 30 UMP + tcam  (cytosol)

242. rxn12008, EC 2.5.1.-
   Isopentenyldiphosphate + all-trans-Heptaprenyl diphosphate → PPi + H+ + Farnesylfarnesylgeraniol  (cytosol)
   KEGG R05611

243. CDP-glycerol:poly(glycerophosphate) glycerophosphotransferase, EC 2.7.8.12
   45 CDPglycerol + N-Acetyl-beta-D-mannosaminyl-1,4-N-acetyl-D- glucosaminyldiphosphoundecaprenol → 45 CMP + 45 H+ + Prenol-45n teichoic acid  (cytosol)

244. Poly(glycerol-phosphate) alpha-glucosyltransferase, EC 2.4.1.52
   45 UDP-glucose + Prenol-45n teichoic acid ⇌ 45 UDP + Prenol-45n teichoic acid-glucose substituted  (cytosol)
   Genes: DHAF_RS23720

245. D-alanine-poly(phosphoribitol) ligase, EC 6.1.1.13
   45 ATP + 45 D-Alanine + Prenol-45n teichoic acid → 45 PPi + 45 AMP + 90 H+ + Prenol-45n teichoic acid-alanine substituted  (cytosol)
   Genes: DHAF_RS00885 and DHAF_RS00870 and DHAF_RS00875 and DHAF_RS00880

246. 2-octaprenylphenol hydroxylase
   O2 + 2 2-Octaprenylphenol → 2 2-Octaprenyl-6-hydroxyphenol  (cytosol)

247. 2-octaprenyl-6-methoxyphenol hydroxylase
   O2 + 2-Octaprenyl-6-methoxyphenol → H2O + 2-Octaprenyl-6-methoxy-1,4-benzoquinone  (cytosol)

248. peptide-methionine:thioredoxin-disulfide S-oxidoreductase, EC 1.8.4.12
   H2O + trdox + Peptide-L-methionine ⇌ trdrd + Peptide-L-methionine (R)-S-oxide  (cytosol)
   Genes: DHAF_RS13280 and DHAF_RS22925
   KEGG R07607

249. hydrogen peroxide reductase (thioredoxin), EC 1.11.1.-
   H2O2 + trdrd → 2 H2O + trdox  (cytosol)
   Genes: DHAF_RS17875 and DHAF_RS06110 and DHAF_RS12680